One subsystem of AGORA2 Mitsuokella jalaludinii DSM 13811, a genome-scale metabolic model of Mitsuokella jalaludinii DSM 13811, version 2.01: 11 reactions and 18 genes.
Reactions are grouped by the subsystem they have in other AGORA2 strains.

reaction | equation | compartment | EC | gene rule | PMID
Formate Dehydrogenase | Formate + Nicotinamide adenine dinucleotide => Carbon dioxide + Nicotinamide adenine dinucleotide - reduced | cytoplasm | 1.2.1.2 | g.241944.CDS.1318 or g.241944.CDS.1547 or g.241944.CDS.1671 or g.241944.CDS.1561 or g.241944.CDS.957 | -
Glycoaldehyde:CO2 ligase | Carbon dioxide + glycolaldehyde => proton + 3-hydroxypyruvate | cytoplasm | 4.1.1.40 | g.241944.CDS.1376 or g.241944.CDS.183 or g.241944.CDS.1941 or g.241944.CDS.864 | -
Glyoxylate Oxidase | glyoxylate + Water + Nicotinamide adenine dinucleotide => 2 proton + Nicotinamide adenine dinucleotide - reduced + oxalate(2-) | cytoplasm | - | g.241944.CDS.535 | -
Phosphoglycolate Phosphatase | 2-phosphonatoglycolate(3-) + Water => glycolate + hydrogenphosphate | cytoplasm | 3.1.3.18 | g.241944.CDS.1559 | -
(R,R)-tartrate carboxy-lyase (D-glycerate-forming), irreversible | proton + L-tartrate => Carbon dioxide + D-glycerate | cytoplasm | - | g.241944.CDS.744 and g.241944.CDS.744 | -
Glycerate Kinase | ATP + D-glycerate => D-Glycerate 2-phosphate + ADP + proton | cytoplasm | 2.7.1.165, 2.7.1.31 | g.241944.CDS.922 | -
tartronate semialdehyde reductase, NADP | 2-Hydroxy-3-oxopropanoate + proton + Nicotinamide adenine dinucleotide phosphate - reduced <=> D-glycerate + Nicotinamide adenine dinucleotide phosphate | cytoplasm | 1.1.1.60 | g.241944.CDS.1458 or g.241944.CDS.1458 | -
L(+)-tartrate dehydratase | L-tartrate => Water + Oxaloacetate | cytoplasm | 4.2.1.32 | g.241944.CDS.1993 or g.241944.CDS.712 or g.241944.CDS.2048 or g.241944.CDS.67 | -
tartrate dehydrogenase | Nicotinamide adenine dinucleotide + L-tartrate <=> proton + Nicotinamide adenine dinucleotide - reduced + Oxaloglycolate | cytoplasm | 1.1.1.93 | (g.241944.CDS.744 and g.241944.CDS.744) or g.241944.CDS.744 | -
meso-Tartaric acid:NAD+ oxidoreductase | Nicotinamide adenine dinucleotide + meso-Tartrate <=> proton + Nicotinamide adenine dinucleotide - reduced + Oxaloglycolate | cytoplasm | 1.1.1.93 | (g.241944.CDS.744 and g.241944.CDS.744) or g.241944.CDS.744 | -
tartronate semialdehyde reductase irreversible | 2-Hydroxy-3-oxopropanoate + proton + Nicotinamide adenine dinucleotide - reduced => D-glycerate + Nicotinamide adenine dinucleotide | cytoplasm | - | g.241944.CDS.1458 or g.241944.CDS.1458 | -

Subsystem: Glyoxylate and dicarboxylate metabolism